Model Exported from COBRA Toolbox (emilpaulitz/PCM): ABA precursors
Organism: an organism or community that the file does not name
10 reactions and 3 genes.

1. violaxanthin-neoxanthin isomerase (epoxide-opening), EC 5.3.99.9
   Violaxanthin + 0.44804 prot_standard => neoxanthin  (chloroplast)

2. violaxanthin-neoxanthin isomerase (epoxide-opening) (reversible), EC 5.3.99.9
   neoxanthin + 0.44804 prot_standard => Violaxanthin  (chloroplast)

3. rxn04758, EC 1.14.15.24
   neoxanthin + 17.5666 prot_G00978 => 9'-cis-Neoxanthin  (chloroplast)
   Genes: ATAre_6_4G32650

4. R06949 (reversible), EC 1.14.15.24
   9'-cis-Neoxanthin + 17.5666 prot_G00978 => neoxanthin  (chloroplast)
   Genes: ATAre_6_4G32650

5. rxn04758, EC 1.14.15.24
   neoxanthin + 0.413343 prot_G01543 => 9'-cis-Neoxanthin  (chloroplast)
   Genes: ATAre_6_5G50840

6. R06949 (reversible), EC 1.14.15.24
   9'-cis-Neoxanthin + 0.413343 prot_G01543 => neoxanthin  (chloroplast)
   Genes: ATAre_6_5G50840

7. 9'-cis-Neoxanthin:9-cis-epoxycarotenoid dioxygenase, EC 1.13.11.51
   O2, oxygen + 9'-cis-Neoxanthin + 0.814514 prot_G00908 => Xanthoxin + C25-Allenic-apo-aldehyde  (chloroplast)
   Genes: ATAre_6_3G23450

8. 9'-cis-Neoxanthin:9-cis-epoxycarotenoid dioxygenase (reversible), EC 1.13.11.51
   Xanthoxin + C25-Allenic-apo-aldehyde + 0.541837 prot_G00908 => O2, oxygen + 9'-cis-Neoxanthin  (chloroplast)
   Genes: ATAre_6_3G23450

9. Xanthoxin transporter, precursor for ABA production
   Xanthoxin [chloroplast] => Xanthoxin [cytosol]
   Note: 10.1073/pnas.2502160122

Boundary reactions, chloroplast, leaves the system: C25-Allenic-apo-aldehyde.

Genes: ATAre_6_4G32650, ATAre_6_5G50840, ATAre_6_3G23450